632.0 (lanl/friendlyNets): genome-scale metabolic model of Yersinia pestis
File 632.0.xml in the GitHub repository lanl/friendlyNets.

The model has 1509 reactions, 1309 metabolites and 1126 genes. Metabolites by compartment: cytosol 1183, extracellular space 126.
The model file names no subsystems; reactions are grouped by the subsystem or pathway that their identifiers have in BiGG, VMH, KEGG or MetaCyc, so a group may be only a fragment of its pathway.

Subsystems (reactions, genes):
- Reactions with no subsystem: 356, 271
- Transport: 161, 275
- Exchange and demand reactions: 129, 0
- Purine metabolism: 76, 69
- Pyrimidine metabolism: 68, 41
- Glycine, serine and threonine metabolism: 28, 33
- Fatty acid biosynthesis: 28, 18
- Arginine and proline metabolism: 26, 24
- Porphyrin and chlorophyll metabolism: 25, 18
- Pentose and glucuronate interconversions: 22, 22
- Cysteine and methionine metabolism: 21, 16
- Amino sugar and nucleotide sugar metabolism: 20, 20
- Phenylalanine, tyrosine and tryptophan biosynthesis: 20, 22
- Glycolysis / Gluconeogenesis: 19, 28
- Alanine, aspartate and glutamate metabolism: 19, 31
- Lipopolysaccharide biosynthesis: 19, 17
- Nicotinate and nicotinamide metabolism: 18, 20
- Pentose phosphate pathway: 18, 24
- Ubiquinone and other terpenoid-quinone biosynthesis: 17, 17
- Folate biosynthesis: 15, 12
- Histidine metabolism: 15, 13
- Fatty acid elongation: 15, 7
- Fructose and mannose metabolism: 13, 12
- Pantothenate and CoA biosynthesis: 13, 10
- Pyruvate metabolism: 13, 14
- Vitamin B6 metabolism: 12, 12
- Lysine biosynthesis: 12, 9
- Galactose metabolism: 12, 11
- Citrate cycle (TCA cycle): 11, 11
- Valine, leucine and isoleucine biosynthesis: 11, 13
- Terpenoid backbone biosynthesis: 11, 7
- Starch and sucrose metabolism: 10, 8
- Riboflavin metabolism: 10, 7
- Tyrosine metabolism: 9, 8
- Fatty Acid Degradation: 9, 7
- Thiamine metabolism: 8, 6
- One carbon pool by folate: 8, 7
- Glyoxylate and dicarboxylate metabolism: 8, 12
- Biotin metabolism: 8, 7
- biotin biosynthesis I: 8, 11
- Peptidoglycan biosynthesis: 7, 5
- Streptomycin biosynthesis: 7, 6
- Valine, leucine and isoleucine degradation: 7, 7
- molybdenum cofactor biosynthesis: 7, 6
- Glutathione metabolism: 6, 13
- superpathway of chorismate metabolism: 6, 4
- Methane metabolism: 6, 6
- Lysine degradation: 6, 8
- Propanoate metabolism: 6, 6
- Nitrogen metabolism: 5, 5
- Inositol phosphate metabolism: 5, 4
- Glycerophospholipid metabolism: 5, 9
- Tryptophan metabolism: 4, 1
- Phenylalanine metabolism: 4, 7
- Sulfur metabolism: 4, 7
- enterobacterial common antigen biosynthesis: 4, 4
- Taurine and hypotaurine metabolism: 3, 3
- Carbon fixation in photosynthetic organisms: 3, 5
- Benzoate degradation: 3, 2
- D-Glutamine and D-glutamate metabolism: 3, 3
- Glycerolipid metabolism: 3, 4
- ubiquinol-8 biosynthesis (eukaryotic): 3, 0
- glycerol-3-phosphate to cytochrome bo oxidase electron transfer: 2, 4
- Lipid A-core biosynthesis (E. coli K-12): 2, 2
- 2-deoxy-D-glucose 6-phosphate degradation: 2, 3
- ketogluconate metabolism: 2, 2
- Carbon fixation pathways in prokaryotes: 2, 5
- Lipoic acid metabolism: 2, 1
- adenosylcobalamin biosynthesis II (aerobic): 2, 2
- Butanoate metabolism: 2, 3
- D-Alanine metabolism: 2, 2
- aerobic respiration I (cytochrome c): 2, 10
- beta-Alanine metabolism: 2, 2
- long-chain fatty acid activation: 2, 2
- thiazole biosynthesis II (aerobic bacteria): 2, 2
- bis(guanylyl molybdenum cofactor) biosynthesis: 2, 1
- Phosphonate and phosphinate metabolism: 2, 5
- superpathway of pyridoxal 5'-phosphate biosynthesis and salvage: 2, 0
- L-methionine biosynthesis I: 2, 0
- S-adenosyl-L-methionine cycle I: 1, 1
- superpathway of (Kdo)2-lipid A biosynthesis: 1, 1
- (aminomethyl)phosphonate degradation: 1, 1
- spermine and spermidine degradation I: 1, 1
- sporopollenin precursors biosynthesis: 1, 1
- Cyanoamino acid metabolism: 1, 2
- L-lysine biosynthesis I: 1, 1
- glycerol degradation I: 1, 1
- superpathway of phospholipid biosynthesis I (bacteria): 1, 1
- Synthesis and degradation of ketone bodies: 1, 1
- L-idonate degradation: 1, 1
- superoxide radicals degradation: 1, 3
- glucose and glucose-1-phosphate degradation: 1, 1
- Butirosin and neomycin biosynthesis: 1, 1
- Aminoacyl-tRNA biosynthesis: 1, 1
- rubber biosynthesis: 1, 1
- glycerol degradation V: 1, 1
- formaldehyde oxidation II (glutathione-dependent): 1, 1
- heterolactic fermentation: 1, 1
- ATP biosynthesis: 1, 9
- superpathway of methylglyoxal degradation: 1, 2
- Biosynthesis of unsaturated fatty acids: 1, 1
- ophiobolin F biosynthesis: 1, 1
- Selenocompound metabolism: 1, 1
- pyruvate to cytochrome bo oxidase electron transfer: 1, 1
- Aminobenzoate degradation: 1, 1
- superpathway of histidine, purine, and pyrimidine biosynthesis: 1, 1
- 9-decynoate biosynthesis: 1, 3
- muropeptide degradation: 1, 1
- sedoheptulose bisphosphate bypass: 1, 1
- superpathway of purine nucleotides de novo biosynthesis II: 1, 1
- pentose phosphate pathway (oxidative branch) I: 1, 1
- superpathway of fucose and rhamnose degradation: 1, 1
- thiamine diphosphate biosynthesis I (E. coli): 1, 1
- prenylated FMNH2 biosynthesis: 1, 1
- biotin biosynthesis II: 1, 1
- thiazole biosynthesis I (facultative anaerobic bacteria): 1, 1
- guanylyl molybdenum cofactor biosynthesis: 1, 1
- pyruvate fermentation to acetate and lactate I: 1, 4
- arsenic detoxification (yeast): 1, 4
- methylerythritol phosphate pathway I: 1, 1
- 4-hydroxyphenylacetate degradation: 1, 1
- lipoate biosynthesis and incorporation III (Bacillus): 1, 1
- pyoverdine I biosynthesis: 1, 2
- glycogen degradation I: 1, 3
- L-lysine degradation VII: 1, 0
- L-cysteine degradation II: 1, 0

Biomass reaction biomass: 0.0250106 core oligosaccharide lipid A + 0.0311453 Stearoylcardiolipin (B. subtilis) + 0.00280616 Calomide + 0.00280616 Tetrahydrofolate + 0.00280616 Ubiquinone-8 + 0.00280616 Heme + 0.00280616 Fe2+ + 0.0250106 Peptidoglycan polymer (n subunits) + 0.00280616 Menaquinone 8 + 0.00280616 Riboflavin + 0.00280616 NAD + 0.00280616 Siroheme + 40.1102 ATP + 0.219088 L-Glutamate + 0.0908319 UTP + 0.00280616 FMN + 0.00280616 Spermidine + 0.00280616 CoA + 0.0311453 phosphatidylethanolamine dioctadecanoyl + 0.0311453 Phosphatidylglycerol dioctadecanoyl + 0.00280616 Sulfate + 0.427934 L-Alanine + DNA replication + 0.00280616 Mn2+ + 0.00280616 Zn2+ + 0.211073 L-Threonine + 0.00280616 10-Formyltetrahydrofolate + 0.00280616 Pyridoxal phosphate + 0.00280616 BIOT + 0.00280616 ACP + 0.246697 L-Arginine + 0.00280616 S-Adenosyl-L-methionine + 0.0157642 TTP + Protein biosynthesis + 0.135407 GTP + 0.375389 L-Leucine + 0.00280616 GSH + 0.00280616 Co2+ + 0.00280616 Cu2+ + 0.200831 L-Aspartate + 0.184355 L-Proline + 0.0841036 CTP + 0.00280616 2-Demethylmenaquinone 8 + 0.241799 L-Isoleucine + 0.219088 L-Glutamine + 0.00280616 NADP + 0.00280616 5-Methyltetrahydrofolate + 0.00280616 Ca2+ + 0.50987 Glycine + 0.154519 L-Phenylalanine + RNA transcription + 0.00280616 Putrescine + 0.0162769 dCTP + 0.200831 L-Asparagine + 0.127801 L-Methionine + 0.00280616 UDP-N-acetylglucosamine + 0.0157642 dATP + 0.00280616 Cl- + 0.352233 L-Valine + 0.0250106 Bactoprenyl diphosphate + 0.120677 L-Tyrosine + 0.0472019 L-Tryptophan + 0.0162769 dGTP + 0.00280616 fe3 + 0.0761465 L-Cysteine + 0.00280616 TPP + 0.0792636 L-Histidine + 35.5403 H2O + 0.00280616 FAD + 0.179456 L-Serine + 0.00280616 K+ + 0.285438 L-Lysine + 0.00280616 Mg => Biomass + 0.00280616 Dimethylbenzimidazole + 0.00280616 apo-ACP + 40 ADP + 40 H+ + 0.4846 PPi + 39.9972 Phosphate + 0.0250106 Peptidoglycan polymer (n-1 subunits) + 0.00280616 Cobinamide